BiGGr 562_50948: Reactions with no subsystem (part 2 of 4)
Organism: Escherichia coli (genome 562.50948)
596 reactions and 292 genes.

- hydron + NADPH(4-) + Trans-Hexadec-2-enoyl-[acyl-carrier protein] => NADP(3-) + Palmitoyl-ACP (n-C16:0ACP) in the cytosol. Enoyl-[acyl-carrier-protein] reductase (NADPH) (n-C16:0), encoded by LGEPGJDI_02543.
- hydron + Malonyl-[acyl-carrier protein] + Palmitoyl-ACP (n-C16:0ACP) => 3-Oxooctadecanoyl-[acyl-carrier protein] + Acyl carrier protein + carbon dioxide in the cytosol. 3-oxoacyl-[acyl-carrier-protein] synthase (n-C18:0), encoded by LGEPGJDI_02783 or LGEPGJDI_01453.
- 3-Oxooctadecanoyl-[acyl-carrier protein] + hydron + NADPH(4-) <=> (R)-3-Hydroxyoctadecanoyl-[acyl-carrier protein] + NADP(3-) in the cytosol. 3-oxoacyl-[acyl-carrier-protein] reductase (n-C18:0), encoded by LGEPGJDI_02785.
- (R)-3-Hydroxyoctadecanoyl-[acyl-carrier protein] => water + Trans-octadec-2-enoyl-[acyl-carrier protein] in the cytosol. 3-hydroxyacyl-[acyl-carrier-protein] dehydratase (n-C18:0), encoded by LGEPGJDI_02920 or LGEPGJDI_03684.
- 0.000223 (6R)-10-formyltetrahydrofolate(2-) [cytosol] + 2.6e-05 di-mu-sulfido-diiron(2+) [cytosol] + 0.000223 3-(all-trans-octaprenyl)benzene-1,2-diol [cytosol] + 0.00026 tetra-mu3-sulfido-tetrairon(2+) [cytosol] + 0.513689 L-alanine [cytosol] + 0.000223 (S)-S-adenosyl-L-methionine [cytosol] + 0.295792 L-argininium(1+) [cytosol] + 0.241055 L-asparagine [cytosol] + 0.241055 L-aspartate(1-) [cytosol] + 75.5522 ATP(4-) [cytosol] + 2e-06 biotinate [cytosol] + 0.005205 calcium(2+) [cytosol] + 0.005205 chloride [cytosol] + 0.000576 coenzyme A(4-) [cytosol] + 2.5e-05 cobalt(2+) [cytosol] + 0.133508 CTP(4-) [cytosol] + 0.000709 copper(2+) [cytosol] + 0.09158 L-cysteine zwitterion [cytosol] + 0.026166 dATP(4-) [cytosol] + 0.027017 dCTP(4-) [cytosol] + 0.027017 dGTP(4-) [cytosol] + 0.026166 dTTP(4-) [cytosol] + 0.000223 Flavin adenine dinucleotide oxidized [cytosol] + 0.006715 iron(2+) [cytosol] + 0.007808 iron(3+) [cytosol] + 0.26316 L-glutamine [cytosol] + 0.26316 L-glutamate(1-) [cytosol] + 0.612638 glycine [cytosol] + 0.215096 GTP(4-) [cytosol] + 70.0288 water [cytosol] + 0.094738 L-histidine zwitterion [cytosol] + 0.290529 L-isoleucine zwitterion [cytosol] + 0.195193 potassium(1+) [cytosol] + 0.019456 (KDO)2-lipid IVA(6-) [extracellular space] + 0.450531 L-leucine zwitterion [cytosol] + 0.343161 L-lysinium(1+) [cytosol] + 0.153686 L-methionine [cytosol] + 0.008675 magnesium(2+) [cytosol] + 0.000223 (6R)-5,10-methylenetetrahydrofolate(2-) [cytosol] + 0.000691 manganese(2+) [cytosol] + 7e-06 molybdate [cytosol] + 0.013894 Two disacharide linked murein units, pentapeptide crosslinked tetrapeptide (A2pm->D-ala) (middle of chain) [periplasm] + 0.001831 NAD(1-) [cytosol] + 0.000447 NADP(3-) [cytosol] + 0.013013 ammonium [cytosol] + 0.000323 nickel(2+) [cytosol] + 0.063814 1,2-dihexadecanoyl-sn-glycero-3-phosphoethanolamine zwitterion [periplasm] + 0.075214 Phosphatidylethanolamine (dihexadec-9enoyl, n-C16:1) [periplasm] + 0.185265 L-phenylalanine zwitterion [cytosol] + 0.000223 ferroheme b(2-) [cytosol] + 0.221055 L-proline [cytosol] + 0.000223 pyridoxal 5'-phosphate(2-) [cytosol] + 0.000223 riboflavin [cytosol] + 0.215792 L-serine [cytosol] + 0.000223 siroheme(8-) [cytosol] + 0.004338 sulfate [cytosol] + 9.8e-05 succinyl-CoA(5-) [cytosol] + 0.000223 (6S)-5,6,7,8-tetrahydrofolate(2-) [cytosol] + 0.000223 thiamine(1+) diphosphate(3-) [cytosol] + 0.253687 L-threonine zwitterion [cytosol] + 0.056843 L-tryptophan zwitterion [cytosol] + 0.137896 L-tyrosine [cytosol] + 5.5e-05 ditrans,polycis-undecaprenyl diphosphate(3-) [cytosol] + 0.144104 UTP(4-) [cytosol] + 0.423162 L-valine zwitterion [cytosol] + 0.000341 zinc(2+) [cytosol] => 75.3772 ADP(3-) [cytosol] + 75.3772 hydron [cytosol] + 75.3732 hydrogenphosphate [cytosol] + 0.773903 diphosphate(3-) [cytosol]. Biomass reaction, no gene assigned.
- hydron + Phosphatidylserine (dihexadecanoyl, n-C16:0) => carbon dioxide + 1,2-dihexadecanoyl-sn-glycero-3-phosphoethanolamine zwitterion in the cytosol. Phosphatidylserine decarboxylase (n-C16:0), encoded by LGEPGJDI_04106.
- hydron + Phosphatidylserine (dihexadec-9-enoyl, n-C16:1) => carbon dioxide + Phosphatidylethanolamine (dihexadec-9enoyl, n-C16:1) in the cytosol. Phosphatidylserine decarboxylase (n-C16:1), encoded by LGEPGJDI_04106.
- 2 (S)-S-adenosyl-L-methionine + Phosphatidylethanolamine (dihexadec-9enoyl, n-C16:1) => 2 S-adenosyl-L-homocysteine zwitterion + Cyclopropane phosphatidylethanolamine (dihexadec-9,10-cyclo-anoyl, n-C16:0 cyclo) + 2 hydron in the cytosol. Cyclopropane fatty acid synthase (Phosphatidylethanolamine, n-C16:0), encoded by DOGFJJGP_02227.
- Ecoli_panGEMs__C00821 + (S)-S-adenosyl-L-methionine <=> Ecoli_panGEMs__C03391 + S-adenosyl-L-homocysteine zwitterion in the cytosol. S-adenosyl-L-methionine:adenine in DNA N6-methyltransferase, encoded by DOGFJJGP_01873.
- hydron + Phosphatidylserine (dioctadecanoyl, n-C18:0) => carbon dioxide + 1,2-distearoylphosphatidylethanolamine zwitterion in the cytosol. Phosphatidylserine decarboxylase (n-C18:0), encoded by LGEPGJDI_04106.
- Flavin adenine dinucleotide oxidized + hydron + NADPH(4-) => FADH2(2-) + NADP(3-) in the cytosol. FAD reductase, encoded by LGEPGJDI_01059 and LGEPGJDI_01060.
- FADH2(2-) + 2 Fe-enterobactin => 2 enterobactin + Flavin adenine dinucleotide oxidized + 2 iron(2+) + 2 hydron in the cytosol. Fe-enterobactin reduction (Fe(III)-unloading), no gene assigned.
- ATP(4-) + FADH2(2-) + 2 iron(2+) + water + SufBCD scaffold complex + 2 SufSE with bound sulfur => ADP(3-) + Flavin adenine dinucleotide oxidized + 7 hydron + hydrogenphosphate + SufBCD with bound [2Fe-2S] cluster + 2 SufSE sulfur acceptor complex in the cytosol. SUF [2Fe-2S] Synthesis, encoded by LGEPGJDI_02209 and LGEPGJDI_02206 and LGEPGJDI_02208 and LGEPGJDI_02207 and LGEPGJDI_02210.
- 4 hydron + SufBCD with bound [2Fe-2S] cluster => di-mu-sulfido-diiron(2+) + SufBCD scaffold complex in the cytosol. SUF [2Fe-2S] Transfer, encoded by LGEPGJDI_02207 and LGEPGJDI_02208 and LGEPGJDI_02205 and LGEPGJDI_02206.
- di-mu-sulfido-diiron(2+) + (S)-S-adenosyl-L-methionine + (4R,5S)-dethiobiotin(1-) => [2Fe-1S] desulfurated iron-sulfur cluster + biotinate + 5'-deoxyadenosine + hydron + L-methionine in the cytosol. Biotin synthase, encoded by LGEPGJDI_03100.
- [2Fe-1S] desulfurated iron-sulfur cluster + ATP(4-) + water + SufBCD scaffold complex + SufSE with bound sulfur => ADP(3-) + 5 hydron + hydrogenphosphate + SufBCD with bound [2Fe-2S] cluster + SufSE sulfur acceptor complex in the cytosol. SUF [2Fe-2S] regeneration, encoded by LGEPGJDI_02209 and LGEPGJDI_02210 and LGEPGJDI_02207 and LGEPGJDI_02208 and LGEPGJDI_02206.
- ATP(4-) + FADH2(2-) + 2 iron(2+) + water + SufBCD with bound [2Fe-2S] cluster + 2 SufSE with bound sulfur => ADP(3-) + Flavin adenine dinucleotide oxidized + 7 hydron + hydrogenphosphate + SufBCD with two bound [2Fe-2S] clusters + 2 SufSE sulfur acceptor complex in the cytosol. SUF [2Fe-2S] Synthesis II, encoded by LGEPGJDI_02209 and LGEPGJDI_02206 and LGEPGJDI_02208 and LGEPGJDI_02207 and LGEPGJDI_02210.
- FADH2(2-) + 2 hydron + SufBCD with two bound [2Fe-2S] clusters => Flavin adenine dinucleotide oxidized + SufBCD with bound [4Fe-4S] cluster in the cytosol. SUF [4Fe-4S] Reduction, encoded by LGEPGJDI_02207 and LGEPGJDI_02208 and LGEPGJDI_02206.
- 4 hydron + SufBCD with bound [4Fe-4S] cluster => tetra-mu3-sulfido-tetrairon(2+) + SufBCD scaffold complex in the cytosol. SUF [4Fe-4S] Transfer, encoded by LGEPGJDI_02207 and LGEPGJDI_02208 and LGEPGJDI_02205 and LGEPGJDI_02206.
- tetra-mu3-sulfido-tetrairon(2+) + 2 (S)-S-adenosyl-L-methionine + hydron + NAD(1-) + Octanoate (protein bound) => di-mu-sulfido-diiron(2+) + 2 5'-deoxyadenosine + 2 iron(2+) + Lipoate (protein bound) + 2 L-methionine + NADH(2-) in the cytosol. Lipoate synthase, encoded by LGEPGJDI_03246.
- FADH2(2-) + 2 iron(2+) + 2 IscS with bound sulfur + IscU scaffold protein => Flavin adenine dinucleotide oxidized + 6 hydron + 2 IscS sulfur acceptor protein + IscU with bound [2Fe-2S] cluster in the cytosol. ISC [2Fe-2S] Synthesis, encoded by LGEPGJDI_01262 and LGEPGJDI_01263.
- L-cysteine zwitterion + IscS sulfur acceptor protein => L-alanine + IscS with bound sulfur in the cytosol. ISC Cysteine desulfuration, encoded by LGEPGJDI_01262.
- IscS with bound sulfur + MoaD Protein with bound AMP + NADH(2-) => adenosine 5'-monophosphate(2-) + IscS sulfur acceptor protein + MoaD Protein with thiocarboxylate + NAD(1-) in the cytosol. MoaD sulfuration (nadh, assumed), encoded by LGEPGJDI_03091 and LGEPGJDI_01262.
- Cyclic pyranopterin monophosphate + copper(2+) + 2 MoaD Protein with thiocarboxylate => 5 hydron + 2 MoaD Protein with carboxylate + Molybdopterin in the cytosol. Molybdopterin synthase, encoded by DOGFJJGP_03089.
- ATP(4-) + hydron + MoaD Protein with carboxylate => MoaD Protein with bound AMP + diphosphate(3-) in the cytosol. Molybdopterin synthase sulfurylase, encoded by LGEPGJDI_03049.
- ATP(4-) + hydron + Molybdopterin => Adenylated molybdopterin + diphosphate(3-) in the cytosol. Molybdopterin adenylyltransferase, encoded by LGEPGJDI_03856.
- Molybdenum cofactor + Adenylated molybdopterin => adenosine 5'-monophosphate(2-) + Bis-molybdenum cofactor + copper(2+) in the cytosol. Bis-molybdenum cofactor synthase, encoded by LGEPGJDI_03048.
- Bis-molybdenum cofactor + GTP(4-) + hydron => Bis-molybdopterin mono-guanine dinucleotide + diphosphate(3-) in the cytosol. Bis-molybdopterin guanine dinucleotide synthase (single GDP), encoded by LGEPGJDI_04454 or (LGEPGJDI_04454 and LGEPGJDI_04455 and DOGFJJGP_04453) or DOGFJJGP_04453.
- Bis-molybdopterin mono-guanine dinucleotide + GTP(4-) + hydron => Bis-molybdopterin guanine dinucleotide + diphosphate(3-) in the cytosol. Bis-molybdopterin guanine dinucleotide synthase, encoded by (LGEPGJDI_04454 and LGEPGJDI_04455) or LGEPGJDI_04454.
- Adenylated molybdopterin + Tungsten binding cofactor => adenosine 5'-monophosphate(2-) + Tungsten bispterin cofactor + copper(2+) in the cytosol. Tungsten bispterin cofactor synthase, encoded by LGEPGJDI_03048.
- Tungsten bispterin cofactor + GTP(4-) + hydron => Tungsten bispterin cofactor mono-guanine dinucleotide + diphosphate(3-) in the cytosol. Tungsten bispterin guanine dinucleotide synthase (single GDP), encoded by (LGEPGJDI_04454 and LGEPGJDI_04455) or LGEPGJDI_04454.
- Tungsten bispterin cofactor mono-guanine dinucleotide + GTP(4-) + hydron => Tungsten bispterin cofactor guanine dinucleotide + diphosphate(3-) in the cytosol. Tungsten bispterin guanine dinucleotide synthase, encoded by (LGEPGJDI_04454 and LGEPGJDI_04455) or LGEPGJDI_04454.
- 2 hydron + Adenylated molybdopterin + tungstate => adenosine 5'-monophosphate(2-) + copper(2+) + water + Tungsten binding cofactor in the cytosol. Tungsten pterin cofactor synthase, encoded by LGEPGJDI_03048.
- 2 hydron + molybdate + Adenylated molybdopterin => adenosine 5'-monophosphate(2-) + copper(2+) + water + Molybdenum cofactor in the cytosol. Molybdenum cofactor synthase, encoded by LGEPGJDI_03048.
- GTP(4-) + hydron + Molybdenum cofactor => Molybdopterin guanine dinucleotide + diphosphate(3-) in the cytosol. Molybdopterin guanine dinucleotide synthase, encoded by (LGEPGJDI_04454 and LGEPGJDI_04455) or LGEPGJDI_04454.
- CTP(4-) + hydron + Molybdenum cofactor => Molybdopterin cytosine dinucleotide + diphosphate(3-) in the cytosol. Molybdopterin cytidine dinucleotide synthase, encoded by DOGFJJGP_00924.
- hydron + NADH(2-) + Trans-Tetradec-2-enoyl-[acyl-carrier protein] => Myristoyl-ACP (n-C14:0ACP) + NAD(1-) in the cytosol. Enoyl-[acyl-carrier-protein] reductase (NADH) (n-C14:0), encoded by LGEPGJDI_02543.
- KDO(2)-lipid IV(A) with palmitoleoyl + Myristoyl-ACP (n-C14:0ACP) => Acyl carrier protein + Cold adapted KDO(2)-lipid (A) in the cytosol. Endotoxin Synthesis (myristoyl transferase), encoded by LGEPGJDI_02032.
- sn-glycerol 3-phosphate(2-) + Myristoyl-ACP (n-C14:0ACP) => 1-tetradecanoyl-sn-glycerol 3-phosphate + Acyl carrier protein in the cytosol. Glycerol-3-phosphate acyltransferase (C14:0), encoded by LGEPGJDI_02784 and LGEPGJDI_04239.
- 1-tetradecanoyl-sn-glycerol 3-phosphate + Myristoyl-ACP (n-C14:0ACP) => Acyl carrier protein + 1,2-dimyrsitoylphosphatidate(2-) in the cytosol. 1-tetradecanoyl-sn-glycerol 3-phosphate O-acyltransferase (n-C14:0), encoded by LGEPGJDI_00700.
- hydron + Malonyl-[acyl-carrier protein] + Myristoyl-ACP (n-C14:0ACP) => 3-Oxohexadecanoyl-[acyl-carrier protein] + Acyl carrier protein + carbon dioxide in the cytosol. 3-oxoacyl-[acyl-carrier-protein] synthase (n-C16:0), encoded by LGEPGJDI_01453 or LGEPGJDI_02783.
- water + Myristoyl-ACP (n-C14:0ACP) => Acyl carrier protein + hydron + tetradecanoate in the cytosol. Fatty-acyl-ACP hydrolase, encoded by LGEPGJDI_03460.
- hydron + NADPH(4-) + Trans-3-cis-9-palmitoleoyl-[acyl-carrier protein] => Cis-hexadec-9-enoyl-[acyl-carrier protein] (n-C16:1) + NADP(3-) in the cytosol. Enoyl-[acyl-carrier-protein] reductase (NADPH) (n-C16:1), encoded by LGEPGJDI_02543.
- sn-glycerol 3-phosphate(2-) + Cis-hexadec-9-enoyl-[acyl-carrier protein] (n-C16:1) => 1-hexadec-9-enoyl-sn-glycerol 3-phosphate + Acyl carrier protein in the cytosol. Glycerol-3-phosphate acyltransferase (C16:1), encoded by LGEPGJDI_02784 and LGEPGJDI_04239.
- 1-hexadec-9-enoyl-sn-glycerol 3-phosphate + Cis-hexadec-9-enoyl-[acyl-carrier protein] (n-C16:1) => Acyl carrier protein + 1,2-dihexadec-9-enoyl-sn-glycerol 3-phosphate in the cytosol. 1-hexadec-7-enoyl-sn-glycerol 3-phosphate O-acyltransferase (n-C16:1), encoded by LGEPGJDI_00700.
- water + Cis-hexadec-9-enoyl-[acyl-carrier protein] (n-C16:1) => Acyl carrier protein + hydron + palmitoleate in the cytosol. Fatty-acyl-ACP hydrolase, encoded by LGEPGJDI_03460.
- Dodecanoyl-ACP (n-C12:0ACP) + hydron + Malonyl-[acyl-carrier protein] => 3-Oxotetradecanoyl-[acyl-carrier protein] + Acyl carrier protein + carbon dioxide in the cytosol. 3-oxoacyl-[acyl-carrier-protein] synthase (n-C14:0), encoded by LGEPGJDI_01453 or LGEPGJDI_02783.
- hydron + NADPH(4-) + Trans-Dec-2-enoyl-[acyl-carrier protein] => Decanoyl-ACP (n-C10:0ACP) + NADP(3-) in the cytosol. Enoyl-[acyl-carrier-protein] reductase (NADPH) (n-C10:0), encoded by LGEPGJDI_02543.
- Decanoyl-ACP (n-C10:0ACP) + water => Acyl carrier protein + decanoate + hydron in the cytosol. Fatty-acyl-ACP hydrolase, encoded by LGEPGJDI_03460.
- hydron + NADH(2-) + Trans-3-cis-5-dodecenoyl-[acyl-carrier protein] => Cis-dodec-5-enoyl-[acyl-carrier protein] (n-C12:1) + NAD(1-) in the cytosol. Enoyl-[acyl-carrier-protein] reductase (NADH) (n-C12:1), encoded by LGEPGJDI_02543.
- precorrin-2(7-) + NAD(1-) => hydron + NADH(2-) + Sirohydrochlorin in the cytosol. Sirohydrochlorin dehydrogenase (NAD), encoded by LGEPGJDI_00344.
- hydron + Phosphatidylserine (ditetradec-7-enoyl, n-C14:1) => carbon dioxide + Phosphatidylethanolamine (ditetradec-7-enoyl, n-C14:1) in the cytosol. Phosphatidylserine decarboxylase (n-C14:1), encoded by LGEPGJDI_04106.
- hydron + NADH(2-) + Trans-Dec-2-enoyl-[acyl-carrier protein] => Decanoyl-ACP (n-C10:0ACP) + NAD(1-) in the cytosol. Enoyl-[acyl-carrier-protein] reductase (NADH) (n-C10:0), encoded by LGEPGJDI_02543.
- 5-amino-1-(5-phospho-D-ribosyl)imidazole + water + NAD(1-) => 4-amino-2-methyl-5-phosphonatooxymethylpyrimidine(2-) + 2 formate + 3 hydron + NADH(2-) in the cytosol. 4-amino-2-methyl-5-phosphomethylpyrimidine synthetase, encoded by DOGFJJGP_04289.
- hydron + NADH(2-) + Trans-Dodec-2-enoyl-[acyl-carrier protein] => Dodecanoyl-ACP (n-C12:0ACP) + NAD(1-) in the cytosol. Enoyl-[acyl-carrier-protein] reductase (NADH) (n-C12:0), encoded by LGEPGJDI_02543.
- Dodecanoyl-ACP (n-C12:0ACP) + sn-glycerol 3-phosphate(2-) => 1-lauroyl-sn-glycerol 3-phosphate(2-) + Acyl carrier protein in the cytosol. Glycerol-3-phosphate acyltransferase (C12:0), encoded by LGEPGJDI_02784 and LGEPGJDI_04239.
- Dodecanoyl-ACP (n-C12:0ACP) + water => Acyl carrier protein + dodecanoate + hydron in the cytosol. Fatty-acyl-ACP hydrolase, encoded by LGEPGJDI_03460.
- 2-Acyl-sn-glycero-3-phosphoethanolamine (n-C12:0) + ATP(4-) + dodecanoate => adenosine 5'-monophosphate(2-) + Phosphatidylethanolamine (didodecanoyl, n-C12:0) + diphosphate(3-) in the cytosol. 2-acyl-glycerophospho-ethanolamine acyltransferase (n-C12:0), encoded by LGEPGJDI_00986.
- 2-Acyl-sn-glycero-3-phosphoglycerol (n-C12:0) + ATP(4-) + dodecanoate => adenosine 5'-monophosphate(2-) + Phosphatidylglycerol (didodecanoyl, n-C12:0) + diphosphate(3-) in the cytosol. 2-acyl-glycerophospho-glycerol acyltransferase (n-C12:0), encoded by LGEPGJDI_00986.
- hydron + NADH(2-) + Trans-Hexadec-2-enoyl-[acyl-carrier protein] => NAD(1-) + Palmitoyl-ACP (n-C16:0ACP) in the cytosol. Enoyl-[acyl-carrier-protein] reductase (NADH) (n-C16:0), encoded by LGEPGJDI_02543.
- water + Palmitoyl-ACP (n-C16:0ACP) => Acyl carrier protein + hydron + hexadecanoate in the cytosol. Fatty-acyl-ACP hydrolase, encoded by LGEPGJDI_03460.
- hydron + NADPH(4-) + Trans-Tetradec-2-enoyl-[acyl-carrier protein] => Myristoyl-ACP (n-C14:0ACP) + NADP(3-) in the cytosol. Enoyl-[acyl-carrier-protein] reductase (NADPH) (n-C14:0), encoded by LGEPGJDI_02543.
- hydron + Myristoyl-ACP (n-C14:0ACP) + hydrogenphosphate => Acyl carrier protein + Tetradecanoyl-phosphate (n-C14:0) in the cytosol. Acyl-(acyl carrier protein):phosphate acyltransferase (C14:0), encoded by LGEPGJDI_02784 and LGEPGJDI_02788.
- sn-glycerol 3-phosphate(2-) + Tetradecanoyl-phosphate (n-C14:0) => 1-tetradecanoyl-sn-glycerol 3-phosphate + hydron + hydrogenphosphate in the cytosol. Acyl-phosphate:glycerol-3-phosphate acyltransferase (C14:0), encoded by LGEPGJDI_00659.
- hydron + Phosphatidylserine (didodecanoyl, n-C12:0) => carbon dioxide + Phosphatidylethanolamine (didodecanoyl, n-C12:0) in the cytosol. Phosphatidylserine decarboxylase (n-C12:0), encoded by DOGFJJGP_04105.
- But-2-enoyl-[acyl-carrier protein] + hydron + NADH(2-) => Butyryl-ACP (n-C4:0ACP) + NAD(1-) in the cytosol. Enoyl-[acyl-carrier-protein] reductase (NADH) (n-C4:0), encoded by LGEPGJDI_02543.
- hydron + NADH(2-) + 4-oxobutanoate <=> Gamma-hydroxybutyrate + NAD(1-) in the cytosol. Gamma-hydroxybutyrate dehydrogenase (NADH), encoded by LGEPGJDI_04428.
- glyceraldehyde 3-phosphate(2-) + NAD(1-) + hydrogenphosphate <=> 3-phosphonato-D-glyceroyl phosphate(4-) + hydron + NADH(2-) in the cytosol. glyceraldehyde-3-phosphate dehydrogenase, encoded by DOGFJJGP_02108 and DOGFJJGP_02443.
- hydron + Phosphatidylserine (dioctadec-11-enoyl, n-C18:1) => carbon dioxide + Phosphatidylethanolamine (dioctadec-11-enoyl, n-C18:1) in the cytosol. Phosphatidylserine decarboxylase (n-C18:1), encoded by LGEPGJDI_04106.
- 2 (S)-S-adenosyl-L-methionine + Phosphatidylethanolamine (dioctadec-11-enoyl, n-C18:1) => 2 S-adenosyl-L-homocysteine zwitterion + Cyclopropane phosphatidylethanolamine (dioctadec-11,12-cyclo-anoyl, n-C18:0 cyclo) + 2 hydron in the cytosol. Cyclopropane fatty acid synthase (Phosphatidylethanolamine, n-C18:0), encoded by LGEPGJDI_02228.
- hydron + NADH(2-) + Trans-Hex-2-enoyl-[acyl-carrier protein] => Hexanoyl-ACP (n-C6:0ACP) + NAD(1-) in the cytosol. Enoyl-[acyl-carrier-protein] reductase (NADH) (n-C6:0), encoded by LGEPGJDI_02543.
- 2-dehydro-3-deoxy-D-gluconate + NAD(1-) => Ecoli_panGEMs__C04349 + hydron + NADH(2-) in the cytosol. 2-dehydro-3-deoxy-D-gluconate:NAD+ 5-oxidoreductase, encoded by DOGFJJGP_00979.
- hydron + NADH(2-) + Trans-Oct-2-enoyl-[acyl-carrier protein] => NAD(1-) + Octanoyl-ACP (n-C8:0ACP) in the cytosol. Enoyl-[acyl-carrier-protein] reductase (NADH) (n-C8:0), encoded by LGEPGJDI_02543.
- hydron + Octanoyl-ACP (n-C8:0ACP) => Acyl carrier protein + Octanoate (protein bound) in the cytosol. Lipoyl(octanoyl) transferase, encoded by LGEPGJDI_03244.
- hydrogen peroxide + hydron + NADH(2-) => 2 water + NAD(1-) in the cytosol. NADH peroxidase (EC 1.11.1.1), encoded by DOGFJJGP_03268.
- coenzyme A(4-) + 2 Flavodoxin semi oxidized + pyruvate <=> acetyl-CoA(4-) + carbon dioxide + 2 Flavodoxin reduced + hydron in the cytosol. Pyruvate synthase, encoded by (LGEPGJDI_02482 and LGEPGJDI_03194) or (LGEPGJDI_02482 and LGEPGJDI_00907).
- 2-C-methyl-D-erythritol 2,4-cyclic diphosphate(2-) + 2 Flavodoxin reduced + hydron => 2 Flavodoxin semi oxidized + (2E)-4-hydroxy-3-methylbut-2-enyl diphosphate(3-) + water in the cytosol. 2C-methyl-D-erythritol 2,4 cyclodiphosphate dehydratase, encoded by (LGEPGJDI_01277 and LGEPGJDI_00907) or (LGEPGJDI_01277 and LGEPGJDI_03194).
- 2 Flavodoxin semi oxidized + NADPH(4-) => 2 Flavodoxin reduced + hydron + NADP(3-) in the cytosol. Flavodoxin reductase (NADPH), encoded by (LGEPGJDI_04359 and LGEPGJDI_00907) or (LGEPGJDI_04359 and LGEPGJDI_03194).
- ATP(4-) + 2 Flavodoxin reduced + 2 hydron => dATP(4-) + 2 Flavodoxin semi oxidized + water in the cytosol. Ribonucleoside-triphosphate reductase (ATP) (flavodoxin), encoded by (LGEPGJDI_04359 and LGEPGJDI_03194 and LGEPGJDI_04022 and LGEPGJDI_04023) or (LGEPGJDI_04359 and LGEPGJDI_00907 and LGEPGJDI_04022 and LGEPGJDI_04023) or (LGEPGJDI_03194 and LGEPGJDI_04022) or (LGEPGJDI_00907 and LGEPGJDI_04022).
- 2 Flavodoxin reduced + GTP(4-) + 2 hydron => dGTP(4-) + 2 Flavodoxin semi oxidized + water in the cytosol. Ribonucleoside-triphosphate reductase (GTP) (flavodoxin), encoded by (LGEPGJDI_04359 and LGEPGJDI_00907 and LGEPGJDI_04022 and LGEPGJDI_04023) or (LGEPGJDI_00907 and LGEPGJDI_04022) or (LGEPGJDI_04359 and LGEPGJDI_03194 and LGEPGJDI_04022 and LGEPGJDI_04023) or (LGEPGJDI_03194 and LGEPGJDI_04022).
- CTP(4-) + 2 Flavodoxin reduced + 2 hydron => dCTP(4-) + 2 Flavodoxin semi oxidized + water in the cytosol. Ribonucleoside-triphosphate reductase (CTP) (flavodoxin), encoded by (LGEPGJDI_04359 and LGEPGJDI_03194 and LGEPGJDI_04022 and LGEPGJDI_04023) or (LGEPGJDI_04359 and LGEPGJDI_00907 and LGEPGJDI_04022 and LGEPGJDI_04023) or (LGEPGJDI_00907 and LGEPGJDI_04022) or (LGEPGJDI_03194 and LGEPGJDI_04022).
- 2 Flavodoxin reduced + 2 hydron + UTP(4-) => dUTP(4-) + 2 Flavodoxin semi oxidized + water in the cytosol. Ribonucleoside-triphosphate reductase (UTP) (flavodoxin), encoded by (LGEPGJDI_04359 and LGEPGJDI_03194 and LGEPGJDI_04022 and LGEPGJDI_04023) or (LGEPGJDI_04359 and LGEPGJDI_00907 and LGEPGJDI_04022 and LGEPGJDI_04023) or (LGEPGJDI_03194 and LGEPGJDI_04022) or (LGEPGJDI_00907 and LGEPGJDI_04022).
- hydron + Malonyl-[acyl-carrier protein] + malonyl-CoA methyl ester(4-) => carbon dioxide + coenzyme A(4-) + 3-Oxo-glutaryl-[acyl-carrier protein] methyl ester in the cytosol. 3-Oxo-glutaryl-[ACP] methyl ester synthase, encoded by LGEPGJDI_02787.
- hydron + NADPH(4-) + 3-Oxo-glutaryl-[acyl-carrier protein] methyl ester => 3-Hydroxyglutaryl-[acyl-carrier protein] methyl ester + NADP(3-) in the cytosol. 3-Oxo-glutaryl-[ACP] methyl ester reductase, encoded by LGEPGJDI_02785.
- 3-Hydroxyglutaryl-[acyl-carrier protein] methyl ester => Enoylglutaryl-[acyl-carrier protein] methyl ester + water in the cytosol. 3-Oxo-glutaryl-[ACP] methyl ester dehydratase, encoded by LGEPGJDI_03684.
- Enoylglutaryl-[acyl-carrier protein] methyl ester + hydron + NADPH(4-) => Glutaryl-[acyl-carrier protein] methyl ester + NADP(3-) in the cytosol. Enoylglutaryl-[ACP] methyl ester reductase, encoded by LGEPGJDI_02543.
- Glutaryl-[acyl-carrier protein] methyl ester + hydron + Malonyl-[acyl-carrier protein] => Acyl carrier protein + carbon dioxide + 3-Oxo-pimeloyl-[acyl-carrier protein] methyl ester in the cytosol. 3-Oxo-pimeloyl-[ACP] methyl ester synthase, encoded by LGEPGJDI_01453.
- hydron + NADPH(4-) + 3-Oxo-pimeloyl-[acyl-carrier protein] methyl ester => 3-Hydroxypimeloyl-[acyl-carrier protein] methyl ester + NADP(3-) in the cytosol. 3-Oxo-pimeloyl-[ACP] methyl ester reductase, encoded by LGEPGJDI_02785.
- 3-Hydroxypimeloyl-[acyl-carrier protein] methyl ester => Enoylpimeloyl-[acyl-carrier protein] methyl ester + water in the cytosol. 3-Oxo-pimeloyl-[ACP] methyl ester dehydratase, encoded by LGEPGJDI_03684.
- Enoylpimeloyl-[acyl-carrier protein] methyl ester + hydron + NADPH(4-) => NADP(3-) + Pimeloyl-[acyl-carrier protein] methyl ester in the cytosol. Enoylpimeloyl-[ACP] methyl ester reductase, encoded by LGEPGJDI_02543.
- water + Pimeloyl-[acyl-carrier protein] methyl ester => methanol + Pimeloyl-[acyl-carrier protein] in the cytosol. Pimeloyl-[ACP] methyl ester esterase, encoded by LGEPGJDI_00301.
- L-alanine + Pimeloyl-[acyl-carrier protein] => (8S)-8-amino-7-oxononanoic acid zwitterion + Acyl carrier protein + carbon dioxide in the cytosol. 8-amino-7-oxononanoate synthase, encoded by LGEPGJDI_03099.
- 2 Ecoli_panGEMs__fe2 + hydron + NADP(3-) => 2 Ecoli_panGEMs__fe3 + NADPH(4-) in the cytosol. Fe(II)-siderophore:NADP+ oxidoreductase, encoded by DOGFJJGP_00647.
- 2 2-3-dihydroxybenzoylserine trimer-Fe-III + NADPH(4-) => 2 2-3-dihydroxybenzoylserine trimer + 2 iron(2+) + 3 hydron + NADP(3-) in the cytosol. Fe(III)-(2,3-dihydroxybenzoylserine)3 reductase via NADPH, encoded by LGEPGJDI_00648.
- [3Fe-4S] damaged iron-sulfur cluster + iron(2+) => tetra-mu3-sulfido-tetrairon(2+) in the cytosol. Iron-sulfur cluster repair, encoded by LGEPGJDI_04049.
- 2 tetra-mu3-sulfido-tetrairon(2+) + hydrogen peroxide + 2 hydron => 2 [3Fe-4S] damaged iron-sulfur cluster + 2 iron(3+) + 2 water in the cytosol. Iron-sulfur cluster damage (peroxide, spontaneous), spontaneous (no gene).
- 2 tetra-mu3-sulfido-tetrairon(2+) + 2 hydron + 2 nitric oxide => 2 [3Fe-4S] damaged iron-sulfur cluster + 2 iron(3+) + water + dinitrogen oxide in the cytosol. Iron-sulfur cluster damage (nitrous oxide, spontaneous), spontaneous (no gene).
- FADH2(2-) + 2 iron(2+) + 2 IscS with bound sulfur + IscU with bound [2Fe-2S] cluster => Flavin adenine dinucleotide oxidized + 6 hydron + 2 IscS sulfur acceptor protein + IscU with two bound [2Fe-2S] clusters in the cytosol. ISC [2Fe-2S] Synthesis II, encoded by LGEPGJDI_01262 and LGEPGJDI_01263.
- FADH2(2-) + 2 hydron + IscU with two bound [2Fe-2S] clusters => Flavin adenine dinucleotide oxidized + IscU with bound [4Fe-4S] cluster in the cytosol. ISC [4Fe-4S] Reduction, encoded by LGEPGJDI_01263.
- 4 hydron + IscU with bound [4Fe-4S] cluster => tetra-mu3-sulfido-tetrairon(2+) + IscU scaffold protein in the cytosol. ISC [4Fe-4S] Transfer, encoded by LGEPGJDI_01263 and LGEPGJDI_01264.
- [2Fe-1S] desulfurated iron-sulfur cluster + IscS with bound sulfur + IscU scaffold protein => 4 hydron + IscS sulfur acceptor protein + IscU with bound [2Fe-2S] cluster in the cytosol. ISC [2Fe-2S] regeneration, encoded by LGEPGJDI_01263 and LGEPGJDI_01262.
- 4 hydron + IscU with bound [2Fe-2S] cluster => di-mu-sulfido-diiron(2+) + IscU scaffold protein in the cytosol. ISC [2Fe-2S] Transfer, encoded by LGEPGJDI_01263 and LGEPGJDI_01264.
- hydron + hydrogenphosphate + Cis-tetradec-7-enoyl-[acyl-carrier protein] (n-C14:1) => Acyl carrier protein + Tetradecanoyl-phosphate (n-C14:1) in the cytosol. Acyl-(acyl carrier protein):phosphate acyltransferase (C14:1), encoded by LGEPGJDI_02784 and LGEPGJDI_02788.
- sn-glycerol 3-phosphate(2-) + Tetradecanoyl-phosphate (n-C14:1) => 1-tetradec-7-enoyl-sn-glycerol 3-phosphate + hydron + hydrogenphosphate in the cytosol. Acyl-phosphate:glycerol-3-phosphate acyltransferase (C14:1), encoded by LGEPGJDI_00659.
- hydron + Cis-hexadec-9-enoyl-[acyl-carrier protein] (n-C16:1) + hydrogenphosphate => Acyl carrier protein + Hexadecanoyl-phosphate (n-C16:1) in the cytosol. Acyl-(acyl carrier protein):phosphate acyltransferase (C16:1), encoded by LGEPGJDI_02784 and LGEPGJDI_02788.
- sn-glycerol 3-phosphate(2-) + Hexadecanoyl-phosphate (n-C16:1) => 1-hexadec-9-enoyl-sn-glycerol 3-phosphate + hydron + hydrogenphosphate in the cytosol. Acyl-phosphate:glycerol-3-phosphate acyltransferase (C16:1), encoded by LGEPGJDI_00659.
- (6S)-5-formyltetrahydrofolate(2-) + hydron => water + (6R)-5,10-methenyltetrahydrofolate in the cytosol. Aminomethyltransferase, encoded by DOGFJJGP_00890.
- Dodecanoyl-ACP (n-C12:0ACP) + hydron + hydrogenphosphate => Acyl carrier protein + Dodecanoly-phosphate (n-C12:0) in the cytosol. Acyl-(acyl carrier protein):phosphate acyltransferase (C12:0), encoded by LGEPGJDI_02784 and LGEPGJDI_02788.
- Dodecanoly-phosphate (n-C12:0) + sn-glycerol 3-phosphate(2-) => 1-lauroyl-sn-glycerol 3-phosphate(2-) + hydron + hydrogenphosphate in the cytosol. Acyl-phosphate:glycerol-3-phosphate acyltransferase (C12:0), encoded by LGEPGJDI_00659.
- hydron + Palmitoyl-ACP (n-C16:0ACP) + hydrogenphosphate => Acyl carrier protein + Hexadecanoyl-phosphate (n-C16:0) in the cytosol. Acyl-(acyl carrier protein):phosphate acyltransferase (C16:0), encoded by LGEPGJDI_02784 and LGEPGJDI_02788.
- water + Hexadecanoyl-phosphate (n-C16:0) => 2 hydron + hexadecanoate + hydrogenphosphate in the cytosol. Acylphosphatase (C16:0), encoded by LGEPGJDI_02906.
- 6,7-Dihydropteridine + 3 hydron + NADPH(4-) => NADP(3-) + 5,6,7,8-tetrahydropteridine in the cytosol. Dihydropteridine reductase, encoded by LGEPGJDI_03317.
- 6,7-Dihydropteridine + 3 hydron + NADH(2-) => NAD(1-) + 5,6,7,8-tetrahydropteridine in the cytosol. Dihydropteridine reductase (NADH), encoded by LGEPGJDI_03317.
- ATP(4-) + dehydroglycinate + 1-deoxy-D-xylulose 5-phosphate(2-) + hydron + IscS with bound sulfur + NADPH(4-) => 4-methyl-5-(2-phosphonatooxyethyl)thiazole(2-) + adenosine 5'-monophosphate(2-) + carbon dioxide + 2 water + IscS sulfur acceptor protein + NADP(3-) + diphosphate(3-) in the cytosol. Thiazole phosphate synthesis, encoded by LGEPGJDI_03441 and LGEPGJDI_04295 and LGEPGJDI_01262 and LGEPGJDI_04292 and LGEPGJDI_04293.
- ATP(4-) + hydron + octanoate => adenosine 5'-monophosphate(2-) + Octanoate (protein bound) + diphosphate(3-) in the cytosol. Octanoate non-lipoylated apo domain ligase, encoded by LGEPGJDI_03881.
- ATP(4-) + hydron + Ecoli_panGEMs__h2co3 + L-threonine zwitterion => Ecoli_panGEMs__C20641 + water + diphosphate(3-) in the cytosol. ATP:L-threonyl,HCO3- adenylyltransferase, encoded by DOGFJJGP_00431.
- Ecoli_panGEMs__C17324 + Ecoli_panGEMs__C20641 => Ecoli_panGEMs__C20751 + adenosine 5'-monophosphate(2-) in the cytosol. L-threonylcarbamoyladenylate:adenine37 in tRNA N6-L-threonylcarbamoyltransferase, encoded by DOGFJJGP_00653.
- 2 Ecoli_panGEMs__ficytc + water + trimethylammonium <=> 2 Ecoli_panGEMs__focytcc553 + 2 hydron + trimethylamine N-oxide in the cytosol. trimethylamine:cytochrome c oxidoreductase, encoded by DOGFJJGP_02877.
- 2 Ecoli_panGEMs__focytcc553 + Ecoli_panGEMs__h2o2 => 2 Ecoli_panGEMs__ficytc + 2 water in the cytosol. ferrocytochrome-c:hydrogen-peroxide oxidoreductase, encoded by DOGFJJGP_00197.
- 2 Ecoli_panGEMs__C06409 + 2 (S)-S-adenosyl-L-methionine + hydron + NADPH(4-) => 2 Ecoli_panGEMs__C06410 + 2 S-adenosyl-L-homocysteine zwitterion + NADP(3-) in the cytosol. [methionine synthase]-methylcob(III)alamin,S-adenosyl-L-homocysteine:NADP+ oxidoreductase, encoded by DOGFJJGP_01364.
- 2-Acyl-sn-glycero-3-phosphoglycerol (n-C16:0) + ATP(4-) + hexadecanoate => adenosine 5'-monophosphate(2-) + Phosphatidylglycerol (dihexadecanoyl, n-C16:0) + diphosphate(3-) in the cytosol. 2-acyl-glycerophospho-glycerol acyltransferase (n-C16:0), encoded by LGEPGJDI_00986.
- 2-Acyl-sn-glycero-3-phosphoglycerol (n-C16:0) + Phosphatidylglycerol (dihexadecanoyl, n-C16:0) => Acyl phosphatidylglycerol (n-C16:0) + sn-glycero-3-phosphoglycerol(1-) in the cytosol. Lysophospholipase L2 (acyltransferase, 2-acyl-glycerophosphoglycerol, n-C16:0), encoded by LGEPGJDI_04484.
- 2-hexadecanoyl-sn-glycero-3-phosphoethanolamine zwitterion + Phosphatidylglycerol (dihexadecanoyl, n-C16:0) => Acyl phosphatidylglycerol (n-C16:0) + glycerophosphatidylethanolamine in the cytosol. Lysophospholipase L2 (acyltransferase, 2-acyl-glycerophosphoethanolamine, n-C16:0), encoded by LGEPGJDI_04484.
- sn-glycerol 3-phosphate(2-) + Hexadecanoyl-phosphate (n-C16:0) => 1-palmitoyl-sn-glycerol 3-phosphate(2-) + hydron + hydrogenphosphate in the cytosol. Acyl-phosphate:glycerol-3-phosphate acyltransferase (C16:0), encoded by LGEPGJDI_00659.
- Dodecanoly-phosphate (n-C12:0) + water => dodecanoate + 2 hydron + hydrogenphosphate in the cytosol. Acylphosphatase (C12:0), encoded by LGEPGJDI_02906.
- water + Hexadecanoyl-phosphate (n-C16:1) => 2 hydron + palmitoleate + hydrogenphosphate in the cytosol. Acylphosphatase (C16:1), encoded by LGEPGJDI_02906.
- 2-Acyl-sn-glycero-3-phosphoethanolamine (n-C16:1) + ATP(4-) + palmitoleate => adenosine 5'-monophosphate(2-) + Phosphatidylethanolamine (dihexadec-9enoyl, n-C16:1) + diphosphate(3-) in the cytosol. 2-acyl-glycerophospho-ethanolamine acyltransferase (n-C16:1), encoded by LGEPGJDI_00986.
- 2-Acyl-sn-glycero-3-phosphoglycerol (n-C16:1) + ATP(4-) + palmitoleate => adenosine 5'-monophosphate(2-) + Phosphatidylglycerol (dihexadec-9-enoyl, n-C16:1) + diphosphate(3-) in the cytosol. 2-acyl-glycerophospho-glycerol acyltransferase (n-C16:1), encoded by LGEPGJDI_00986.
- 2-Acyl-sn-glycero-3-phosphoglycerol (n-C16:1) + Phosphatidylglycerol (dihexadec-9-enoyl, n-C16:1) => Acyl phosphatidylglycerol (n-C16:1) + sn-glycero-3-phosphoglycerol(1-) in the cytosol. Lysophospholipase L2 (acyltransferase, 2-acyl-glycerophosphoglycerol, n-C16:1), encoded by LGEPGJDI_04484.
- 2 (S)-S-adenosyl-L-methionine + Phosphatidylglycerol (dihexadec-9-enoyl, n-C16:1) => 2 S-adenosyl-L-homocysteine zwitterion + Cyclopropane phosphatidylglycerol (dihexadec-9,10-cyclo-anoyl, n-C16:0 cyclo) + 2 hydron in the cytosol. Cyclopropane fatty acid synthase (Phosphatidylglycerol, n-C16:0), encoded by LGEPGJDI_02228.
- 2-Acyl-sn-glycero-3-phosphoethanolamine (n-C16:1) + Phosphatidylglycerol (dihexadec-9-enoyl, n-C16:1) => Acyl phosphatidylglycerol (n-C16:1) + glycerophosphatidylethanolamine in the cytosol. Lysophospholipase L2 (acyltransferase, 2-acyl-glycerophosphoethanolamine, n-C16:1), encoded by LGEPGJDI_04484.
- water + Tetradecanoyl-phosphate (n-C14:1) => 2 hydron + hydrogenphosphate + myristoleate in the cytosol. Acylphosphatase (C14:1), encoded by LGEPGJDI_02906.
- 2-Acyl-sn-glycero-3-phosphoethanolamine (n-C14:1) + ATP(4-) + myristoleate => adenosine 5'-monophosphate(2-) + Phosphatidylethanolamine (ditetradec-7-enoyl, n-C14:1) + diphosphate(3-) in the cytosol. 2-acyl-glycerophospho-ethanolamine acyltransferase (n-C14:1), encoded by LGEPGJDI_00986.
- 2-Acyl-sn-glycero-3-phosphoglycerol (n-C14:1) + ATP(4-) + myristoleate => adenosine 5'-monophosphate(2-) + Phosphatidylglycerol (ditetradec-7-enoyl, n-C14:1) + diphosphate(3-) in the cytosol. 2-acyl-glycerophospho-glycerol acyltransferase (n-C14:1), encoded by LGEPGJDI_00986.
- 2-Acyl-sn-glycero-3-phosphoglycerol (n-C14:1) + Phosphatidylglycerol (ditetradec-7-enoyl, n-C14:1) => Acyl phosphatidylglycerol (n-C14:1) + sn-glycero-3-phosphoglycerol(1-) in the cytosol. Lysophospholipase L2 (acyltransferase, 2-acyl-glycerophosphoglycerol, n-C14:1), encoded by LGEPGJDI_04484.
- 2-Acyl-sn-glycero-3-phosphoethanolamine (n-C14:1) + Phosphatidylglycerol (ditetradec-7-enoyl, n-C14:1) => Acyl phosphatidylglycerol (n-C14:1) + glycerophosphatidylethanolamine in the cytosol. Lysophospholipase L2 (acyltransferase, 2-acyl-glycerophosphoethanolamine, n-C14:1), encoded by LGEPGJDI_04484.
- 2 Fe-enterobactin + NADPH(4-) => 2 enterobactin + 2 iron(2+) + hydron + NADP(3-) in the cytosol. Fe-enterobactin reduction via nadph, encoded by LGEPGJDI_00648.
- 2 Fe(III)dicitrate + NADPH(4-) => 4 citrate(3-) + 2 iron(2+) + hydron + NADP(3-) in the cytosol. Ferric-dicitrate reductase via nadph, encoded by LGEPGJDI_00648.
- citrate(3-) <=> cis-aconitate(3-) + water in the cytosol. aconitase (half-reaction A, Citrate hydro-lyase), encoded by LGEPGJDI_03749 or LGEPGJDI_02556.
- coenzyme A(4-) + 3-hydroxy-5-phosphonooxypentane-2,4-dione => acetyl-CoA(4-) + glycerone phosphate(2-) in the cytosol. 3-hydroxy-2,4-pentadione 5-phosphate thiolase, encoded by LGEPGJDI_02340.
- acetyl-CoA(4-) + DTDP-4-amino-4,6-dideoxy-D-galactose => coenzyme A(4-) + DTDP-4-acetamido-4,6-dideoxy-D-galactose + hydron in the cytosol. DTDP-4-amino-4,6-dideoxy-D-glucose acetyltransferase, encoded by DOGFJJGP_04518.
- DTDP-4-acetamido-4,6-dideoxy-D-galactose + beta-D-ManNAcA-(1->4)-alpha-D-GlcNAc-1-diphospho-ditrans,polycis-undecaprenol(3-) => dTDP(3-) + hydron + alpha-D-FucNAc4-(1->4)-beta-D-ManNAcA-(1->4)-D-GlcNAc-undecaprenyl diphosphate(3-) in the cytosol. DTDP-N-4-acetamido-4,6-dideoxy-D-galactose transferase, encoded by DOGFJJGP_04515.
- Ecoli_panGEMs__C15973 + acetyl-CoA(4-) <=> Ecoli_panGEMs__C16255 + coenzyme A(4-) in the cytosol. acetyl-CoA:enzyme N6-(dihydrolipoyl)lysine S-acetyltransferase, encoded by DOGFJJGP_03751.